Roseburia intestinalis L1 82 (maitevs/proyecto_redes): Glycolysis / Gluconeogenesis
Organism: Roseburia intestinalis
19 reactions and 23 genes.
The model file names no subsystems; reactions are grouped by the subsystem or pathway that their identifiers have in BiGG, VMH, KEGG or MetaCyc, so a group may be only a fragment of its pathway.

1. Aldose 1-epimerase (glucose), reversible
   Beta-D-glucose <=> D-glucose  (cytosol)
   Genes: 536231_5_peg_115 or 536231_5_peg_2657

2. Hexokinase (D-Glucose:ATP), EC 2.7.1.1, 2.7.1.2
   ATP-energy + D-glucose => ADP + D-Glucose 6-phosphate + H+  (cytosol)
   Genes: 536231_5_peg_1496 or 536231_5_peg_1512

3. Glucose-6-Phosphate Isomerase, EC 5.3.1.9
   D-Glucose 6-phosphate <=> D-Fructose 6-phosphate  (cytosol)
   Genes: 536231_5_2026_27_peg

4. Beta-D-Glucose 6-phosphate ketol-isomerase, EC 5.3.1.9
   Beta-D-glucose-6-Phosphate <=> D-Fructose 6-phosphate  (cytosol)
   Genes: 536231_5_peg_2026

5. Phosphofructokinase, EC 2.7.1.11
   ATP-energy + D-Fructose 6-phosphate => ADP + D-Fructose 1,6-bisphosphate + H+  (cytosol)
   Genes: 536231_5_3208_22_peg or 536231_5_339_22_peg

6. Fructose-Bisphosphate Aldolase, EC 4.1.2.13
   D-Fructose 1,6-bisphosphate <=> Dihydroxyacetone phosphate + Glyceraldehyde 3-phosphate  (cytosol)
   Genes: 536231_5_87_5_peg

7. Triose-Phosphate Isomerase, EC 5.3.1.1
   Dihydroxyacetone phosphate <=> Glyceraldehyde 3-phosphate  (cytosol)
   Genes: 536231_5_2671_45_peg

8. Glyceraldehyde-3-Phosphate Dehydrogenase, EC 1.2.1.12, 1.2.1.59
   Glyceraldehyde 3-phosphate + NAD+ + phosphate <=> 3-Phospho-D-glyceroyl phosphate + H+ + NADH  (cytosol)
   Genes: 536231_5_2673_11_peg

9. Phosphoglycerate Kinase, EC 2.7.2.3
   3-Phospho-D-glycerate + ATP-energy <=> 3-Phospho-D-glyceroyl phosphate + ADP  (cytosol)
   Genes: 536231_5_2672_30_peg

10. Acylphosphatase, EC 3.6.1.7
   3-Phospho-D-glyceroyl phosphate + H2O => 3-Phospho-D-glycerate + H+ + phosphate  (cytosol)
   Genes: 536231_5_peg_3195

11. Phosphoglycerate Mutase, EC 5.4.2.1, 5.4.2.11, 5.4.2.12
   D-Glycerate 2-phosphate <=> 3-Phospho-D-glycerate  (cytosol)
   Genes: 536231_5_3199_33_peg

12. Fructose-Bisphosphatase, EC 3.1.3.11
   D-Fructose 1,6-bisphosphate + H2O => D-Fructose 6-phosphate + phosphate  (cytosol)
   Genes: 536231_5_1693_9_peg

13. Enolase, EC 4.2.1.11
   D-Glycerate 2-phosphate <=> H2O + Phosphoenolpyruvate  (cytosol)
   Genes: 536231_5_2704_3_peg or 536231_5_987_3_peg

14. Pyruvate Kinase, EC 2.7.1.40
   ADP + H+ + Phosphoenolpyruvate => ATP-energy + Pyruvate  (cytosol)
   Genes: 536231_5_2775_36_peg

15. ATPD-glucose 6-phosphotransferase
   ATP-energy + Beta-D-glucose => ADP + Beta-D-glucose-6-Phosphate + H+  (cytosol)
   Genes: 536231_5_peg_1496 or 536231_5_peg_1512

16. Phosphoglucomutase
   Beta-D-glucose 1-phosphate <=> Beta-D-glucose-6-Phosphate  (cytosol)
   Genes: 536231_5_peg_350

17. Glucose-1-phosphate adenylyltransferase, EC 2.7.7.27
   ATP-energy + D-Glucose 1-phosphate + H+ => ADP alpha-D-glucoside(2-) + Diphosphate  (cytosol)
   Genes: 536231_5_peg_1006 and 536231_5_peg_1007

18. L-Lactate Dehydrogenase, EC 1.1.1.27
   L-lactate + NAD+ <=> H+ + NADH + Pyruvate  (cytosol)
   Genes: 536231_5_peg_148 or 536231_5_peg_2270

19. Pyruvate dehydrogenase (dihydrolipoamide dehydrogenase)
   Dihydrolipoamide + NAD+ => H+ + Lipoamide + NADH  (cytosol)